One subsystem of AGORA2 Lactobacillus reuteri lpuph, a genome-scale metabolic model of Lactobacillus reuteri lpuph, version 2.01: 6 reactions and 4 genes.
Reactions are grouped by the subsystem they have in other AGORA2 strains.

1. Dihydrouracil Dehydrogenase (NADP) (5,6-dihydro-fluorouracil)
   5,6-Dihydro-5-fluorouracil + Nicotinamide adenine dinucleotide phosphate ⇌ 5-Fluorouracil + proton + Nicotinamide adenine dinucleotide phosphate - reduced  (cytoplasm)
   Genes: 863368.3.1412_36.peg

2. Chloramphenicol Microbiota nitroreduction
   Chloramphenicol + proton + Nicotinamide adenine dinucleotide phosphate - reduced ⇌ Water + Nicotinamide adenine dinucleotide phosphate + Nitrosochloramphenicol  (cytoplasm)
   Genes: 863368.3.368.peg

3. Clonazepam Microbiota nitroreduction
   Clonazepam + 3 proton + 3 Nicotinamide adenine dinucleotide phosphate - reduced ⇌ 7-Aminoclonazepam + 2 Water + 3 Nicotinamide adenine dinucleotide phosphate  (cytoplasm)
   Genes: 863368.3.368.peg

4. Cytosine Deaminase (5-Fluorocytosine)
   5-Fluorocytosine + Water + proton → 5-Fluorouracil + Ammonium  (cytoplasm)
   Genes: 863368.3.1958.peg

5. B-Galactosidase (Lactulose), Extracellular
   Water + Lactulose → D-Fructose + D-Galactose  (extracellular)
   Genes: 863368.3.1343_10.peg

6. Nitrazepam Microbiota nitroreduction
   3 proton + 3 Nicotinamide adenine dinucleotide phosphate - reduced + Nitrazepam, Benzalin, Neozepam ⇌ 7-Amino Nitrozepam + 2 Water + 3 Nicotinamide adenine dinucleotide phosphate  (cytoplasm)
   Genes: 863368.3.368.peg

Genes: 863368.3.1412_36.peg, 863368.3.368.peg, 863368.3.1958.peg, 863368.3.1343_10.peg

Subsystem: Drug metabolism